One subsystem of Gut microbiome atlas model msp_0649, a genome-scale metabolic model of Acidaminococcus sp. Marseille-P4266 (metagenomic species pangenome msp_0649): 3 reactions.
The model file names no subsystems; reactions are grouped by the subsystem or pathway that their identifiers have in BiGG, VMH, KEGG or MetaCyc, so a group may be only a fragment of its pathway.

reaction | equation | compartment | EC | gene rule | PMID
beta-D-Galactosyl-1,4-beta-D-glucosylceramide galactohydrolase | H2O + LacCer → beta D-Galactose + Glucocerebroside | cytosol | 3.2.1.23 | - | -
beta-D-Galactosyl-1,4-beta-D-glucosylceramide galactohydrolase | H2O + LacCer → Galactose + Glucocerebroside | cytosol | 3.2.1.23 | - | -
Digalactosylceramide galactohydrolase | H2O + Digalactosylceramide → Galactose + Cerebroside | cytosol | 3.2.1.22 | - | -

Subsystem: Sphingolipid metabolism